One subsystem of SRR9222326.asm1 (Gibbons-Lab/2021_microbiome_course_data), a genome-scale metabolic model of an organism or community that the file does not name: 126 reactions and 109 genes.
The model file names no subsystems; reactions are grouped by the subsystem or pathway that their identifiers have in BiGG, VMH, KEGG or MetaCyc, so a group may be only a fragment of its pathway.

- 3-Hydroxypropanal + H+ + NADPH <=> 1,3-Propanediol + NADP+ in the cytosol. 1,3-propanediol dehydrogenase, encoded by k141_146_8.
- 2-Dehydro-D-gluconate + H+ + NADH => D-Gluconate + NAD+ in the cytosol. 2-dehydro-D-gluconate reductase (NADH), encoded by k141_122_79.
- 2-Dehydro-D-gluconate + H+ + NADPH => D-Gluconate + NADP+ in the cytosol. 2-dehydro-D-gluconate reductase (NADPH) (EC 1.1.1.215), encoded by k141_122_79.
- 1,4-alpha-D-glucan => Maltohexaose in the cytosol. Alpha-amylase, encoded by k141_16_30.
- Maltose + Maltohexaose => D-Glucose + Maltoheptaose in the cytosol. Amylomaltase (maltohexaose) (EC 2.4.1.25), encoded by k141_113_20.
- D-Glucose <=> D-Fructose in the cytosol. Xylose isomerase (EC 5.3.1.5), encoded by k141_87_56.
- ATP + D-Fructose => ADP + D-Fructose 6-phosphate + H+ in the cytosol. Hexokinase (D-fructose:ATP) (EC 2.7.1.1, 2.7.1.4), encoded by k141_122_92 or k141_160_123 or k141_176_101 or k141_18_42 or k141_89_15 or k141_90_44 or k141_91_19.
- Allulose 6-phosphate <=> D-Fructose 6-phosphate in the cytosol. Allulose 6-phosphate epimerase (EC 5.1.3.-), encoded by k141_90_111.
- D-Fructose 6-phosphate + H2O => D-Fructose + Phosphate in the cytosol. D-fructose 6-phosphate phosphatase, encoded by k141_177_15.
- D-Mannose 6-phosphate <=> D-Fructose 6-phosphate in the cytosol. Mannose-6-phosphate isomerase (EC 5.3.1.8), encoded by k141_143_3 or k141_144_10 or k141_90_71.
- H2O + Maltoheptaose => D-Glucose + Maltohexaose in the cytosol. Maltodextrin glucosidase (maltoheptaose) (EC 3.2.1.20), encoded by k141_0_30 or k141_124_107 or k141_16_31 or k141_55_79.
- H2O + Maltohexaose => D-Glucose + Maltopentaose in the cytosol. Maltodextrin glucosidase (maltohexaose) (EC 3.2.1.20), encoded by k141_0_30 or k141_124_107 or k141_16_31 or k141_55_79.
- Maltose + Maltopentaose => D-Glucose + Maltohexaose in the cytosol. Amylomaltase (maltopentaose) (EC 2.4.1.25), encoded by k141_113_20.
- Maltohexaose + Phosphate <=> D-Glucose 1-phosphate + Maltopentaose in the cytosol. Maltodextrin phosphorylase (maltohexaose) (EC 2.4.1.1), encoded by k141_159_112.
- Maltopentaose + Phosphate <=> D-Glucose 1-phosphate + Maltotetraose in the cytosol. Maltodextrin phosphorylase (maltopentaose) (EC 2.4.1.1), encoded by k141_159_112.
- Maltoheptaose + Phosphate <=> D-Glucose 1-phosphate + Maltohexaose in the cytosol. Maltodextrin phosphorylase (maltoheptaose) (EC 2.4.1.1), encoded by k141_159_112.
- D-Glucose 1-phosphate <=> D-Glucose 6-phosphate in the cytosol. Phosphoglucomutase (EC 5.4.2.2, 5.4.2.5, 5.4.2.8), encoded by k141_112_315 or k141_153_6 or k141_37_9 or k141_90_115.
- D-Glucose 6-phosphate + UDPglucose => H+ + Alpha,alpha'-Trehalose 6-phosphate + UDP in the cytosol. Alpha,alpha-trehalose-phosphate synthase (UDP-forming) (EC 2.4.1.15), encoded by k141_69_18.
- H2O + Alpha,alpha'-Trehalose 6-phosphate => D-Glucose 6-phosphate + D-Glucose in the cytosol. Trehalose-6-phosphate hydrolase (EC 3.2.1.122, 3.2.1.93), encoded by k141_16_31.
- H2O + Alpha,alpha'-Trehalose 6-phosphate => Phosphate + Trehalose in the cytosol. Trehalose-phosphatase (EC 3.1.3.12), encoded by k141_18_38 or k141_69_18.
- Trehalose <=> Maltose in the cytosol. Maltose trehalose isomerase (EC 5.4.99.16), encoded by k141_16_31.
- Maltose + Maltotriose => D-Glucose + Maltotetraose in the cytosol. Amylomaltase (maltotriose) (EC 2.4.1.25), encoded by k141_113_20.
- Maltose + Maltotetraose => D-Glucose + Maltopentaose in the cytosol. Amylomaltase (maltotetraose) (EC 2.4.1.25), encoded by k141_113_20.
- H2O + Maltopentaose => D-Glucose + Maltotetraose in the cytosol. Maltodextrin glucosidase (maltopentaose) (EC 3.2.1.20, 3.2.1.74), encoded by k141_0_30 or k141_124_107 or k141_16_31 or k141_55_79.
- H2O + Maltotetraose => D-Glucose + Maltotriose in the cytosol. Maltodextrin glucosidase (maltotetraose), encoded by k141_0_30 or k141_124_107 or k141_16_31 or k141_55_79.
- H2O + Maltotriose => D-Glucose + Maltose in the cytosol. Maltodextrin glucosidase (maltotriose) (EC 3.2.1.20), encoded by k141_0_30 or k141_124_107 or k141_16_31 or k141_55_79.
- 1,4-alpha-D-glucan => Maltohexaose in the periplasm. Alpha-amylase (periplasm), encoded by k141_55_79.
- N-acetylmuramate 6-phosphate + H2O => N-Acetyl-D-glucosamine 6-phosphate + D-Lactate in the cytosol. N-acetylmuramate 6-phosphate hydrolase (EC 4.2.1.126), encoded by k141_113_93.
- N-Acetyl-D-glucosamine 6-phosphate + H2O => Acetate + D-Glucosamine 6-phosphate in the cytosol. N-acetylglucosamine-6-phosphate deacetylase (EC 3.5.1.25), encoded by k141_0_78 or k141_37_94.
- D-Glucosamine 6-phosphate + H2O => D-Fructose 6-phosphate + Ammonium in the cytosol. Glucosamine-6-phosphate deaminase (EC 3.5.99.6), encoded by k141_55_52.
- N-Acetyl-D-mannosamine 6-phosphate <=> N-Acetyl-D-glucosamine 6-phosphate in the cytosol. N-acetylmannosamine 6-phosphate epimerase (EC 5.1.3.9), encoded by k141_11_40.
- N-Acetylneuraminate => N-Acetyl-D-mannosamine + Pyruvate in the cytosol. N-Acetylneuraminate lyase (EC 4.1.3.3), encoded by k141_122_93.
- N-Acetyl-D-mannosamine + ATP => N-Acetyl-D-mannosamine 6-phosphate + ADP + H+ in the cytosol. N-acetyl-D-mannosamine kinase (EC 2.7.1.60), encoded by k141_11_41 or k141_144_8 or k141_20_22 or k141_89_15.
- Methylisocitrate <=> Pyruvate + Succinate in the cytosol. Methylisocitrate lyase (EC 4.1.3.30), no gene assigned.
- 3-Methylbutanoic acid + Succinyl-CoA <=> Isovaleryl-CoA + Succinate in the cytosol. 3-oxoacid CoA-transferase (Succinyl-CoA: 3-methylbutanoate), encoded by k141_68_31.
- FAD + Isovaleryl-CoA <=> 3-Methylbut-2-enoyl-CoA + FADH2 in the cytosol. 3-Methylbutanoyl-CoA:(acceptor) 2,3-oxidoreductase (EC 1.3.8.4, 1.3.8.7, 1.3.99.10), no gene assigned.
- Propanoyl-CoA + Succinate => Propionate (n-C3:0) + Succinyl-CoA in the cytosol. Propanoyl-CoA: succinate CoA-transferase (EC 2.8.3.1), encoded by k141_68_31.
- ATP + CoA + Propionate (n-C3:0) => ADP + Phosphate + Propanoyl-CoA in the cytosol. Acetate-CoA ligase (ADP-forming) (EC 6.2.1.13), encoded by k141_112_204.
- H2O + Oxaloacetate + Propanoyl-CoA => 2-Methylcitrate + CoA + H+ in the cytosol. 2-methylcitrate synthase (EC 2.3.3.5), encoded by k141_161_42.
- 2-Methylcitrate => Cis-2-Methylaconitate + H2O in the cytosol. 2-methylcitrate dehydratase (EC 4.2.1.79), no gene assigned.
- Cis-2-Methylaconitate + H2O <=> Methylisocitrate in the cytosol. 2-methylisocitrate dehydratase (EC 4.2.1.99), encoded by k141_161_44.
- Phosphate + Propanoyl-CoA => CoA + Propanoyl phosphate in the cytosol. Phosphate acetyltransferase (EC 2.3.1.222, 2.3.1.8), encoded by k141_18_37 or k141_90_63.
- ADP + Propanoyl phosphate <=> ATP + Propionate (n-C3:0) in the cytosol. Propionate kinase (EC 2.7.2.15), encoded by k141_18_38.
- Succinyl-CoA => (S)-Methylmalonyl-CoA in the cytosol. Methylmalonyl-CoA mutase, encoded by k141_112_169.
- H+ + (S)-Methylmalonyl-CoA => CO2 + Propanoyl-CoA in the cytosol. Methylmalonyl-CoA decarboxylase (EC 4.1.1.41, 4.1.1.9), encoded by k141_37_24.
- (R)-Methylmalonyl-CoA <=> (S)-Methylmalonyl-CoA in the cytosol. Methylmalonyl-CoA epimerase (EC 5.1.99.1), encoded by k141_37_25.
- Succinyl-CoA => (R)-Methylmalonyl-CoA in the cytosol. Methylmalonyl-CoA mutase (EC 5.4.99.2), encoded by k141_112_169 or (k141_112_168 and k141_112_169).
- Methanol + NAD+ <=> Formaldehyde + H+ + NADH in the cytosol. Alcohol dehydrogenase (methanol) (EC 1.1.1.244), encoded by k141_90_53.
- Butanol + NAD+ <=> Butanal + H+ + NADH in the cytosol. Alcohol dehydrogenase (butanol) (EC 1.1.1.-), encoded by k141_146_8.
- Butanal + H2O + NAD+ => Butyrate (n-C4:0) + 2 H+ + NADH in the cytosol. Aldehyde dehydrogenase (butanal, NAD), no gene assigned.
- H2O + NAD+ + Phenylacetaldehyde <=> 2 H+ + NADH + Phenylacetic acid in the cytosol. Aldehyde dehydrogenase (phenylacetaldehyde, NAD) (EC 1.2.1.39, 1.2.1.5), encoded by k141_112_208.
- ATP + CoA + Phenylacetic acid => AMP + Phenylacetyl-CoA + Diphosphate in the cytosol. Phenylacetate-CoA ligase (EC 6.2.1.30), encoded by k141_176_47.
- H2O + Phenylacetyl-CoA => CoA + H+ + Phenylacetic acid in the cytosol. Phenylacetyl-CoA thioesterase, no gene assigned.
- H2O + NADP+ + Propanal => 2 H+ + NADPH + Propionate (n-C3:0) in the cytosol. Aldehyde dehydrogenase (propanal, NADP), encoded by k141_146_8.
- D-Allose + ATP => ADP + D-Allose 6-phosphate + H+ in the cytosol. Allose kinase (EC 2.7.1.55), encoded by k141_20_22.
- D-Allose 6-phosphate <=> Allulose 6-phosphate in the cytosol. Allose 6-phosphate isomerase (EC 5.3.1.6), no gene assigned.
- Cyclic diguanosine monophosphate + H2O => 5-Phosphoguanylyl(3->5)guanosine + H+ in the cytosol. 3,5-cyclic-nucleotide phosphodiesterase, encoded by k141_109_62 or k141_113_130 or k141_117_30 or k141_160_58.
- 2,5-diketo-D-gluconate + H+ + NADPH => 2-Dehydro-L-gulonate + NADP+ in the cytosol. 2,5-diketo-D-gluconate reductase, encoded by k141_90_32.
- 2-Dehydro-L-gulonate + H+ + NADH => D-Gluconate + NAD+ in the cytosol. 2-Dehydro-L-gulonate reductase to gluconate (NADH), encoded by k141_122_79.
- 2-Dehydro-L-gulonate + H+ + NADPH => D-Gluconate + NADP+ in the cytosol. 2-Dehydro-L-gulonate reductase to gluconate (NADPH), encoded by k141_122_79.
- 2-Dehydro-L-gulonate + H+ + NADH => L-Idonate + NAD+ in the cytosol. 2-dehydro-L-gulonate reductase (NADH), encoded by k141_122_79.
- 5-Dehydro-D-gluconate + H+ + NADH <=> L-Idonate + NAD+ in the cytosol. L-idonate 5-dehydrogenase (EC 1.1.1.264, 1.1.1.366), no gene assigned.
- 2-Dehydro-L-gulonate + H+ + NADPH => L-Idonate + NADP+ in the cytosol. 2-dehydro-L-gulonate reductase (NADPH), encoded by k141_122_79.
- 2,5-diketo-D-gluconate + H+ + NADH => 5-Dehydro-D-gluconate + NAD+ in the cytosol. 2,5-diketo-D-gluconate reductase (NADH), encoded by k141_122_79.
- 2,5-diketo-D-gluconate + H+ + NADPH => 5-Dehydro-D-gluconate + NADP+ in the cytosol. 2,5-diketo-D-gluconate reductase (NADPH) (EC 1.1.1.215), encoded by k141_122_79.
- ATP + Deoxyribose => 2-Deoxy-D-ribose 5-phosphate + ADP + H+ in the cytosol. Deoxyribokinase (EC 2.7.1.15), encoded by k141_91_19.
- 2-Deoxy-D-ribose 5-phosphate => Acetaldehyde + Glyceraldehyde 3-phosphate in the cytosol. Deoxyribose-phosphate aldolase (EC 4.1.2.4), encoded by k141_122_68.
- Acetaldehyde + H2O + NAD+ => Acetate + 2 H+ + NADH in the cytosol. Aldehyde dehydrogenase (acetaldehyde, NAD) (EC 1.2.1.3, 1.2.1.5), encoded by k141_112_208 or k141_112_325.
- Acetaldehyde + H2O + NADP+ => Acetate + 2 H+ + NADPH in the cytosol. Aldehyde dehydrogenase (acetaldehyde, NADP) (EC 1.2.1.-, 1.2.1.4, 1.2.1.5), encoded by k141_112_208 or k141_146_8 or k141_37_50.
- Glyceraldehyde 3-phosphate + H2O => D-Glyceraldehyde + Phosphate in the cytosol. Glyceraldehyde-3-phosphate phosphatase, encoded by k141_176_49.
- D-Glyceraldehyde + H+ + NADH <=> Glycerol + NAD+ in the cytosol. Alcohol dehydrogenase (glycerol) (EC 1.1.1.21, 1.1.1.72), encoded by k141_112_251 or k141_146_8.
- ATP + Glycerol => ADP + Glycerol 3-phosphate + H+ in the cytosol. Glycerol kinase (EC 2.7.1.30), encoded by k141_11_93.
- Glycerol 3-phosphate + NADP+ <=> Dihydroxyacetone phosphate + H+ + NADPH in the cytosol. Glycerol-3-phosphate dehydrogenase (NADP) (EC 1.1.1.94), encoded by k141_37_12.
- Dihydroxyacetone phosphate + H2O => Dihydroxyacetone + Phosphate in the cytosol. Alkaline phosphatase (EC 3.1.3.1, 3.1.3.2), encoded by k141_0_95 or k141_16_51.
- Dihydroxyacetone + Phosphoenolpyruvate => Dihydroxyacetone phosphate + Pyruvate in the cytosol. Dihydroxyacetone phosphotransferase (EC 2.7.1.121), encoded by k141_84_31 or (k141_161_87 and k141_84_31).
- L-Rhamnulose 1-phosphate <=> Dihydroxyacetone phosphate + L-Lactaldehyde in the cytosol. Rhamnulose-1-phosphate aldolase (EC 4.1.2.19), encoded by k141_109_35 or k141_109_38.
- D-Tagatose 1,6-biphosphate <=> Dihydroxyacetone phosphate + Glyceraldehyde 3-phosphate in the cytosol. Tagatose-bisphosphate aldolase (EC 4.1.2.40), encoded by k141_159_53.
- H2O + L-Lactaldehyde + NAD+ => 2 H+ + L-Lactate + NADH in the cytosol. Lactaldehyde dehydrogenase (EC 1.2.1.22), encoded by k141_112_325.
- H+ + L-Lactaldehyde + NADH <=> (S)-Propane-1,2-diol + NAD+ in the cytosol. Lacaldehyde reductase (S-propane-1,2-diol forming) (EC 1.1.1.77), encoded by k141_146_8.
- D-tartrate => H2O + Oxaloacetate in the cytosol. D(-)-tartrate dehydratase (EC 4.2.1.81), encoded by k141_124_90.
- D-Xylonate <=> 2-dehydro-3-deoxy-D-arabinonate + H2O in the cytosol. D-xylonate dehydratase, encoded by k141_37_33.
- D-Fructose 1-phosphate + H2O => D-Fructose + Phosphate in the cytosol. D-fructose 1-phosphate phosphatase, encoded by k141_177_15.
- H2O + Sucrose 6-phosphate => D-Fructose + D-Glucose 6-phosphate in the cytosol. Beta-fructofuranosidase (EC 3.2.1.26), encoded by k141_18_41.
- ATP + D-Fructose 1-phosphate => ADP + D-Fructose 1,6-bisphosphate + H+ in the cytosol. Fructose-1-phosphate kinase (EC 2.7.1.56), encoded by k141_18_42 or k141_91_19.
- Glycerol 2-phosphate + H2O => Glycerol + Phosphate in the periplasm. Glycerol 2-phosphate phosphatase (periplasmic) (EC 3.1.3.19), encoded by k141_0_95.
- H2O + Melibiose => D-Galactose + D-Glucose in the cytosol. A-galactosidase (melibiose) (EC 3.2.1.22), encoded by k141_0_30 or k141_113_103 or k141_124_107 or k141_172_50.
- ATP + D-Galactose <=> ADP + Alpha-D-Galactose 1-phosphate + H+ in the cytosol. Galactokinase (EC 2.7.1.6), encoded by k141_91_9.
- Gamma-glutamyl-gamma aminobutyric acid + H2O => 4-Aminobutanoate + L-Glutamate in the cytosol. Gamma-glutamyl-gamma-aminobutyric acid hydrolase (EC 3.5.1.94), encoded by k141_55_71.
- ATP + L-Glutamate + Putrescine => ADP + Gamma-glutamyl-putrescine + H+ + Phosphate in the cytosol. Gamma glutamyl putrescine synthase (EC 6.3.1.11), no gene assigned.
- Gamma-glutamyl-putrescine + H2O + O2 => Gamma-glutamyl-gamma-butyraldehyde + Hydrogen peroxide + Ammonium in the cytosol. Gamma glutamyl putrescine oxidase, no gene assigned.
- D-Galacturonate <=> D-Tagaturonate in the cytosol. Glucuronate isomerase (D-galacturonate) (EC 5.3.1.12), encoded by k141_0_99.
- Hydroxypyruvate <=> 2-Hydroxy-3-oxopropanoate in the cytosol. Hydroxypyruvate isomerase (EC 5.3.1.22), encoded by k141_91_35.
- 2-Hydroxy-3-oxopropanoate + H+ + NADH <=> (R)-Glycerate + NAD+ in the cytosol. Tartronate semialdehyde reductase (EC 1.1.1.60), no gene assigned.
- H+ + Hydroxypyruvate + NADH => (R)-Glycerate + NAD+ in the cytosol. Hydroxypyruvate reductase (NADH) (EC 1.1.1.26, 1.1.1.29, 1.1.1.81), encoded by k141_122_79 or k141_124_30 or k141_161_61 or k141_96_36.
- H+ + Hydroxypyruvate + NADPH => (R)-Glycerate + NADP+ in the cytosol. Hydroxypyruvate reductase (NADPH) (EC 1.1.1.79, 1.1.1.81), encoded by k141_122_79 or k141_124_30.
- 2-Inosose + H+ + NADPH => Myo-Inositol + NADP+ in the cytosol. Ketoinositol reductase, encoded by k141_112_360 or k141_140_62.
- Myo-Inositol + O2 <=> D-Glucuronate + H2O + H+ in the cytosol. Myo-Inositol:oxygen oxidoreductase (EC 1.13.99.1), no gene assigned.
- D-Glucuronate <=> D-Fructuronate in the cytosol. Glucuronate isomerase (D-glucuronate) (EC 5.3.1.12), encoded by k141_0_99.
- D-Mannonate + NAD+ <=> D-Fructuronate + H+ + NADH in the cytosol. Mannonate oxidoreductase (EC 1.1.1.57), no gene assigned.
- H2O + Lactose => D-Galactose + D-Glucose in the cytosol. B-galactosidase (EC 3.2.1.108, 3.2.1.23), encoded by k141_161_126 or k141_79_23.
- H2O + Lactose => D-Galactose + D-Glucose in the periplasm. B-galactosidase (EC 3.2.1.108, 3.2.1.23), encoded by k141_79_22 or k141_96_52.
- L-Lyxose => L-Xylulose in the cytosol. Lyxose isomerase (EC 5.3.1.-), encoded by k141_109_36.
- ATP + L-Xylulose => ADP + H+ + L-Xylulose 5-phosphate in the cytosol. L-xylulokinase (EC 2.7.1.53), encoded by k141_87_57.
- L-Xylulose 5-phosphate => L-Ribulose 5-phosphate in the cytosol. L-xylulose 5-phosphate 3-epimerase (EC 5.-.-.-, 5.1.3.22), no gene assigned.
- L-Ribulose 5-phosphate <=> D-Xylulose 5-phosphate in the cytosol. L-ribulose-phosphate 4-epimerase (EC 5.1.3.4), encoded by k141_90_111.
- D-Mannonate => 2-Dehydro-3-deoxy-D-gluconate + H2O in the cytosol. D-mannonate hydrolyase (EC 4.2.1.8), encoded by k141_96_45.
- 2-Dehydro-3-deoxy-D-gluconate + ATP => 2-Dehydro-3-deoxy-D-gluconate 6-phosphate + ADP + H+ in the cytosol. 2-dehydro-3-deoxygluconokinase (EC 2.7.1.178, 2.7.1.45), encoded by k141_0_101 or k141_160_123.
- 2-Oxobutanoate + CoA => Formate + Propanoyl-CoA in the cytosol. 2-Oxobutanoate formate lyase (EC 2.3.1.54), encoded by k141_18_60 or k141_87_53 or (k141_11_38 and k141_87_53) or (k141_18_60 and k141_18_61) or (k141_87_52 and k141_87_53).
- ATP + D-Tagatose 6-phosphate => ADP + H+ + D-Tagatose 1,6-biphosphate in the cytosol. Phosphofructokinase (EC 2.7.1.11, 2.7.1.144, 2.7.1.56), encoded by k141_124_24 or k141_127_104 or k141_91_19.
- 2-Phosphoglycolate + H2O => Glycolate + Phosphate in the cytosol. Phosphoglycolate phosphatase (EC 3.1.3.18), encoded by k141_127_7 or k141_140_40 or k141_176_49.
- D-Mannose 1-phosphate <=> D-Mannose 6-phosphate in the cytosol. Phosphomannomutase (EC 5.4.2.8), encoded by k141_112_315 or k141_144_10 or k141_90_115.
- H2O + D-Mannose 6-phosphate => D-Mannose + Phosphate in the cytosol. Mannose 6-phosphate phosphatase, encoded by k141_176_49 or k141_177_15.
- ATP + D-Mannose => ADP + H+ + D-Mannose 6-phosphate in the cytosol. Hexokinase (D-mannose:ATP) (EC 2.7.1.1, 2.7.1.7), encoded by k141_176_101 or k141_20_22.
- H+ + D-Lactaldehyde + NADPH => (R)-Propane-1,2-diol + NADP+ in the cytosol. Propane-1,2-diol:NADP+ 1-oxidoreductase (EC 1.1.1), encoded by k141_90_18 or k141_90_32.
- Alpha-D-Ribose 1-phosphate <=> Alpha-D-Ribose 5-phosphate in the cytosol. Phosphopentomutase (EC 5.4.2.2, 5.4.2.7), encoded by k141_112_315 or k141_90_115.
- H2O + Alpha-D-Ribose 5-phosphate => Phosphate + D-Ribose in the cytosol. Ribose 5-phosphate phosphatase, encoded by k141_177_15.
- ATP + D-Ribose => ADP + H+ + Alpha-D-Ribose 5-phosphate in the cytosol. Ribokinase (EC 2.7.1.15), encoded by k141_91_19.
- H2O + Alpha-D-Ribose 5-phosphate => Phosphate + D-Ribose in the periplasm. Ribose 5-phosphate phosphatase, encoded by k141_0_95.
- L-Rhamnose <=> L-Rhamnulose in the cytosol. L-rhamnose isomerase (EC 5.3.1.14), encoded by k141_109_36.
- ATP + L-Rhamnulose => ADP + H+ + L-Rhamnulose 1-phosphate in the cytosol. Rhamnulokinase (EC 2.7.1.5), encoded by k141_109_35.
- H2O + Sucrose => D-Fructose + D-Glucose in the cytosol. Sucrose hydrolyzing enzyme (EC 2.4.1.10, 2.4.1.4, 2.4.1.9, 3.2.1.10, 3.2.1.20, 3.2.1.26, 3.2.1.48), encoded by k141_16_31 or k141_18_41.
- 2-Oxoglutarate + O2 + Taurine => Aminoacetaldehyde + CO2 + H+ + Sulfite + Succinate in the cytosol. Taurine dioxygenase (EC 1.14.11.17), no gene assigned.
- UDPglucose <=> UDPgalactose in the cytosol. UDPglucose 4-epimerase (EC 5.1.3.2), encoded by k141_0_3 or k141_161_68 or k141_172_67 or k141_28_37 or k141_38_40 or k141_38_55 or k141_55_2.
- FAD + Pentanoyl-CoA <=> FADH2 + Pent-2-enoyl-CoA in the cytosol. Acyl-CoA dehydrogenase (pentanoyl-CoA), encoded by k141_172_33.
- D-Xylose <=> D-Xylulose in the cytosol. Xylose isomerase (EC 5.3.1.5), encoded by k141_87_56.
- ATP + D-Xylulose => ADP + H+ + D-Xylulose 5-phosphate in the cytosol. Xylulokinase (EC 2.7.1.17), encoded by k141_87_57.

Subsystem: Alternate Carbon Metabolism